N-glycan degradation in Escherichia coli KTE48
Subsystem of AGORA2 Escherichia coli KTE48, a genome-scale metabolic model of Escherichia coli KTE48, version 2.01. It holds 7 reactions and 7 genes.

1. CMP-N-acetylneuraminate:alpha-N-acetylneuraminyl-2,3-beta-D-galactoside alpha-2,8-N-acetylneuraminyltransferase (ANANBGANANT)
   CMP-N-acetyl-beta-neuraminate(2-) + alpha-N-acetylneuraminosyl-(2->3)-beta-D-galactosyl-(1->4)-beta-D-glucosylceramide(1-) <=> CMP + GD3 + proton  (cytosol)
   Genes: A1S5_RS17090

2. CMP-N-acetylneuraminate:alpha-N-acetylneuraminyl-2,3-beta-D-galactoside alpha-2,8-N-acetylneuraminyltransferase (ANANGAANT)
   alpha-N-Acetylneuraminyl-2,3-beta-D-galactosyl-R + CMP-N-acetyl-beta-neuraminate(2-) <=> alpha-N-Acetylneuraminyl-2,8-alpha-N-acetylneuraminyl-2,3-beta-D- galactosyl-R + CMP + proton  (cytosol)
   Genes: A1S5_RS17090

3. Acylneuraminyl hydrolase (ANH)
   N-acetylneuraminate + GT1b <=> GQ1 + Water  (cytosol)
   Genes: WP_000871517.1

4. Acylneuraminyl hydrolase (ANMNLH)
   N-acetylneuraminate + D-galactosyl-N-acylsphingosine + proton <=> N-Acetylneuraminyl-Galactosylceramide + Water  (cytosol)
   Genes: WP_000871517.1

5. beta-L-galactose-1-phosphate phosphohydrolase (BGALPPH)
   D-galactopyranose 1-phosphate + Water <=> L-Galactose + hydrogenphosphate  (cytosol)
   Genes: WP_001307855.1

6. D-Galactosyl-N-acetyl-D-galactosaminyl-(N-acetylneuraminyl)-D- galactosyl-D-glucosylceramide galactohydrolase (GAGDGGCGH)
   ganglioside GM1 + Water <=> N-Acetyl-D-galactosaminyl-1,4-beta-N-acetylneuraminyl-2,3-alpha-D- galactosyl-1,4-beta-D-glucosylceramide + D-Galactose  (cytosol)
   Genes: A1S5_RS17425 or WP_001585382.1

7. UDP-alpha-D-galactose:D-galactosyl-(1->4)-beta-D-glucosyl-R 3-beta-galactosyltransferase (GALGGT)
   D-Galactosyl-1,4-beta-D-glucosyl-R + UDP-D-galactose(2-) <=> D-Galactosyl-1,3-beta-D-galactosyl-1,4-beta-D-glucosyl-R + proton + UDP  (cytosol)
   Genes: A1S5_RS18285 or WP_000139667.1

Genes: A1S5_RS17090, WP_000871517.1, WP_001307855.1, A1S5_RS17425, WP_001585382.1, A1S5_RS18285, WP_000139667.1